Microbial metabolism in diverse environments - Methylocystis parvus (part 1 of 2)
KEGG pathway mpar01120
Organism: Methylocystis parvus (Prokaryotes > Bacteria > Alphaproteobacteria > Methylocystis)
Genes are placed on KEGG's reference pathway by orthology. The organism may not use every step.
Only part of this genome's gene assignments is listed here.
Class: Pathway map

## Formaldehyde assimilation, serine pathway (module M00346, complete in this genome)
(1) Glycine <=> L-Serine. 5,10-Methylenetetrahydrofolate + Glycine + H2O <=> Tetrahydrofolate + L-Serine (R00945, EC 2.1.2.1). Catalysed by glycine hydroxymethyltransferase: F7D14_07765, F7D14_14935.
(2) L-Serine <=> Hydroxypyruvate. L-Serine + Glyoxylate <=> Hydroxypyruvate + Glycine (R00588, EC 2.6.1.45). Catalysed by alanine-glyoxylate transaminase / serine-glyoxylate transaminase / serine-pyruvate transaminase: F7D14_09140.
(3) Hydroxypyruvate <=> D-Glycerate. D-Glycerate + NAD+ <=> Hydroxypyruvate + NADH + H+ (R01388, EC 1.1.1.26, 1.1.1.29). Catalysed by glyoxylate reductase: F7D14_05305; glycerate dehydrogenase: F7D14_09145.
(4) D-Glycerate <=> 2-Phospho-D-glycerate. D-Glycerate + ATP <=> 2-Phospho-D-glycerate + ADP (R08572, EC 2.7.1.165). Catalysed by glycerate 2-kinase: F7D14_09180.
(5) 2-Phospho-D-glycerate <=> Phosphoenolpyruvate. 2-Phospho-D-glycerate <=> Phosphoenolpyruvate + H2O (R00658, EC 4.2.1.11). Catalysed by enolase 1/2/3: F7D14_02435.
(6) Phosphoenolpyruvate <=> Oxaloacetate. Orthophosphate + Oxaloacetate <=> H2O + Phosphoenolpyruvate + CO2 (R00345, EC 4.1.1.31). Catalysed by phosphoenolpyruvate carboxylase: F7D14_03445, F7D14_09170.
(7) Oxaloacetate <=> (S)-Malate. (S)-Malate + NAD+ <=> Oxaloacetate + NADH + H+ (R00342, EC 1.1.1.37). Catalysed by malate dehydrogenase: mdh (F7D14_12090).
(8) (S)-Malate <=> L-Malyl-CoA. ATP + (S)-Malate + CoA <=> ADP + Orthophosphate + L-Malyl-CoA (R01256, EC 6.2.1.9). Catalysed by malate-CoA ligase subunit alpha: sucD (F7D14_09165); malate-CoA ligase subunit beta: F7D14_09160.
(9) L-Malyl-CoA <=> Glyoxylate. L-Malyl-CoA <=> Acetyl-CoA + Glyoxylate (R00473, EC 4.1.3.24). Catalysed by malyl-CoA/(S)-citramalyl-CoA lyase: F7D14_06360, F7D14_09175.
(10) Glyoxylate <=> Glycine. Reaction R00588 (F7D14_09140), as in step 2 of module M00346.

## Assimilatory sulfate reduction, sulfate => H2S (module M00176, complete in this genome)
(1) Sulfate <=> Adenylyl sulfate. ATP + Sulfate <=> Diphosphate + Adenylyl sulfate (R00529, EC 2.7.7.4). Catalysed by sulfate adenylyltransferase subunit 1: cysN (F7D14_02455); sulfate adenylyltransferase subunit 2: cysD (F7D14_02460).
(2) Adenylyl sulfate <=> 3'-Phosphoadenylyl sulfate. ATP + Adenylyl sulfate <=> ADP + 3'-Phosphoadenylyl sulfate (R00509, EC 2.7.1.25). Catalysed by adenylylsulfate kinase: F7D14_15995.
(3) 3'-Phosphoadenylyl sulfate <=> Sulfite. Thioredoxin + 3'-Phosphoadenylyl sulfate <=> Thioredoxin disulfide + Sulfite + Adenosine 3',5'-bisphosphate (R02021, EC 1.8.4.8). Catalysed by phosphoadenosine phosphosulfate reductase: F7D14_02465.
(4) Sulfite <=> Hydrogen sulfide. Hydrogen sulfide + 3 NADP+ + 3 H2O <=> Sulfite + 3 NADPH + 3 H+ (R00858, EC 1.8.1.2). Catalysed by sulfite reductase (NADPH) flavoprotein alpha-component: F7D14_04230, F7D14_17990; sulfite reductase (NADPH) hemoprotein beta-component: F7D14_02475.

## Assimilatory nitrate reduction, nitrate => ammonia (module M00531, complete in this genome)
(1) Nitrate <=> Nitrite. Nitrite + Acceptor + H2O <=> Nitrate + Reduced acceptor (R00798, EC 1.7.99.-). Catalysed by assimilatory nitrate reductase catalytic subunit: F7D14_04225.
(2) Nitrite <=> Ammonia. Ammonia + 2 H2O + 6 Oxidized ferredoxin <=> Nitrite + 6 Reduced ferredoxin + 6 H+ (R00790, EC 1.7.7.1). Catalysed by ferredoxin-nitrite reductase: F7D14_04235. Alternatively: Ammonia + 3 NAD+ + 2 H2O <=> Nitrite + 3 NADH + 3 H+ (R00787, EC 1.7.1.4). Catalysed by nitrite reductase [NAD(P)H] large subunit: F7D14_04240. Alternatively: Ammonia + 3 NADP+ + 2 H2O <=> Nitrite + 3 NADPH + 3 H+ (R00789, EC 1.7.1.4). Catalysed by nitrite reductase [NAD(P)H] large subunit: F7D14_04240.

## Phosphate acetyltransferase-acetate kinase pathway, acetyl-CoA => acetate (module M00579, complete in this genome)
(1) Acetyl-CoA <=> Acetyl phosphate. Acetyl-CoA + Orthophosphate <=> CoA + Acetyl phosphate (R00230, EC 2.3.1.8). Catalysed by phosphate acetyltransferase: F7D14_08835, F7D14_11465.
(2) Acetyl phosphate <=> Acetate. ATP + Acetate <=> ADP + Acetyl phosphate (R00315, EC 2.7.2.1). Catalysed by acetate kinase: F7D14_03905, F7D14_08825, F7D14_09860.

## Methane oxidation, methanotroph, methane => formaldehyde (module M00174, complete in this genome)
(1) Methane <=> Methanol. Methane + Hydroquinone + Oxygen <=> Methanol + Quinone + H2O (R09518, EC 1.14.18.3). Catalysed by methane monooxygenase subunit A: F7D14_03105, F7D14_11665, F7D14_16695; methane/ammonia monooxygenase subunit B: F7D14_03100, F7D14_11660, F7D14_16690; methane/ammonia monooxygenase subunit C: F7D14_03110, F7D14_04420, F7D14_05030, F7D14_11670, F7D14_16700, F7D14_17670, F7D14_17815.
(2) Methanol <=> Formaldehyde. Methanol + 2 Ferricytochrome cL <=> Formaldehyde + 2 Ferrocytochrome cL + 2 H+ (R01146, EC 1.1.2.10, 1.1.2.7). Catalysed by methanol dehydrogenase (cytochrome c) subunit 1: F7D14_04035; methanol dehydrogenase (cytochrome c) subunit 2: F7D14_04020; lanthanide-dependent methanol dehydrogenase: F7D14_03490, F7D14_03920, F7D14_05105.

## CAM (Crassulacean acid metabolism), light (module M00169, complete in this genome)
(1) (S)-Malate <=> Pyruvate + CO2. (S)-Malate + NADP+ <=> Pyruvate + CO2 + NADPH + H+ (R00216, EC 1.1.1.40). Catalysed by malate dehydrogenase (oxaloacetate-decarboxylating)(NADP+): F7D14_06185.
(2) Pyruvate <=> Phosphoenolpyruvate. ATP + Pyruvate + Orthophosphate <=> AMP + Phosphoenolpyruvate + Diphosphate (R00206, EC 2.7.9.1). Catalysed by pyruvate, orthophosphate dikinase: F7D14_01005.

## Ethylmalonyl pathway (module M00373, partly present)
(1) Acetyl-CoA <=> Acetoacetyl-CoA. 2 Acetyl-CoA <=> CoA + Acetoacetyl-CoA (R00238, EC 2.3.1.9). Catalysed by acetyl-CoA C-acetyltransferase: F7D14_01590, F7D14_10445, F7D14_10565.
(2) Acetoacetyl-CoA <=> (R)-3-Hydroxybutanoyl-CoA. (R)-3-Hydroxybutanoyl-CoA + NADP+ <=> Acetoacetyl-CoA + NADPH + H+ (R01977, EC 1.1.1.36). Catalysed by acetoacetyl-CoA reductase: phbB (F7D14_01595).
(3) (R)-3-Hydroxybutanoyl-CoA <=> Crotonoyl-CoA. (R)-3-Hydroxybutanoyl-CoA <=> Crotonoyl-CoA + H2O (R03027, EC 4.2.1.55). Catalysed by 3-hydroxybutyryl-CoA dehydratase: F7D14_06100.
(4) Crotonoyl-CoA <=> (2S)-Ethylmalonyl-CoA. (2S)-Ethylmalonyl-CoA + NADP+ <=> Crotonoyl-CoA + CO2 + NADPH + H+ (R09291, EC 1.3.1.85). Catalysed by crotonyl-CoA carboxylase/reductase: ccrA (F7D14_06270).
(5) (2S)-Ethylmalonyl-CoA <=> (2R)-Ethylmalonyl-CoA (R09979, EC 5.1.99.1). Catalysed by methylmalonyl-CoA/ethylmalonyl-CoA epimerase: mce (F7D14_10260).
(6) (2R)-Ethylmalonyl-CoA <=> (2S)-Methylsuccinyl-CoA (R09292, EC 5.4.99.63). Catalysed by ethylmalonyl-CoA mutase: F7D14_06260.
(7) (2S)-Methylsuccinyl-CoA <=> 2-Methylfumaryl-CoA. (2S)-Methylsuccinyl-CoA + Electron-transferring flavoprotein <=> 2-Methylfumaryl-CoA + Reduced electron-transferring flavoprotein (R09293, EC 1.3.8.12). Catalysed by (2S)-methylsuccinyl-CoA dehydrogenase: F7D14_06305.
(8) 2-Methylfumaryl-CoA <=> L-erythro-3-Methylmalyl-CoA. L-erythro-3-Methylmalyl-CoA <=> 2-Methylfumaryl-CoA + H2O (R05076, EC 4.2.1.148). Catalysed by 2-methylfumaryl-CoA hydratase: F7D14_17160.
(9) L-erythro-3-Methylmalyl-CoA <=> Propanoyl-CoA + Glyoxylate. Propanoyl-CoA + Glyoxylate <=> L-erythro-3-Methylmalyl-CoA (R00934, EC 4.1.3.24). Catalysed by malyl-CoA/(S)-citramalyl-CoA lyase: F7D14_06360, F7D14_09175.
(10) Glyoxylate <=> L-Malyl-CoA. Reaction R00473 (F7D14_06360, F7D14_09175), as in step 9 of module M00346.
(11) L-Malyl-CoA <=> (S)-Malate. Reaction R10612.
(12) From the product of step 9: Propanoyl-CoA <=> (S)-Methylmalonyl-CoA. ATP + Propanoyl-CoA + HCO3- <=> ADP + Orthophosphate + (S)-Methylmalonyl-CoA (R01859, EC 6.4.1.3). Catalysed by propionyl-CoA carboxylase alpha subunit: F7D14_00075; propionyl-CoA carboxylase beta subunit: F7D14_02710.
(13) (S)-Methylmalonyl-CoA <=> (R)-Methylmalonyl-CoA. (R)-Methylmalonyl-CoA <=> (S)-Methylmalonyl-CoA (R02765, EC 5.1.99.1). Catalysed by methylmalonyl-CoA/ethylmalonyl-CoA epimerase: mce.
(14) (R)-Methylmalonyl-CoA <=> Succinyl-CoA (R00833, EC 5.4.99.2). Catalysed by methylmalonyl-CoA mutase: F7D14_02555, scpA (F7D14_03885).

## Reductive pentose phosphate cycle (Calvin cycle) (module M00165, partly present)
(1) CO2 + D-Ribulose 1,5-bisphosphate <=> 3-Phospho-D-glycerate. Reaction R00024.
(2) 3-Phospho-D-glycerate <=> 3-Phospho-D-glyceroyl phosphate. ATP + 3-Phospho-D-glycerate <=> ADP + 3-Phospho-D-glyceroyl phosphate (R01512, EC 2.7.2.3). Catalysed by phosphoglycerate kinase: F7D14_04700.
(3) 3-Phospho-D-glyceroyl phosphate <=> D-Glyceraldehyde 3-phosphate. D-Glyceraldehyde 3-phosphate + Orthophosphate + NAD+ <=> 3-Phospho-D-glyceroyl phosphate + NADH + H+ (R01061, EC 1.2.1.12). Catalysed by glyceraldehyde 3-phosphate dehydrogenase (phosphorylating): gap (F7D14_04690).
(4) D-Glyceraldehyde 3-phosphate <=> Glycerone phosphate (R01015, EC 5.3.1.1). Catalysed by triosephosphate isomerase (TIM): F7D14_16775.
(5) D-Glyceraldehyde 3-phosphate + Glycerone phosphate <=> D-Fructose 1,6-bisphosphate. D-Fructose 1,6-bisphosphate <=> Glycerone phosphate + D-Glyceraldehyde 3-phosphate (R01068, EC 4.1.2.13). Catalysed by fructose-bisphosphate aldolase, class II: F7D14_04180.
(6) D-Fructose 1,6-bisphosphate <=> D-Fructose 6-phosphate. D-Fructose 1,6-bisphosphate + H2O <=> D-Fructose 6-phosphate + Orthophosphate (R00762, EC 3.1.3.11). Catalysed by fructose-1,6-bisphosphatase II / sedoheptulose-1,7-bisphosphatase: glpX (F7D14_14780).
(7) D-Fructose 6-phosphate + D-Glyceraldehyde 3-phosphate <=> D-Erythrose 4-phosphate + D-Xylulose 5-phosphate (R01067, EC 2.2.1.1). Catalysed by transketolase: tkt (F7D14_04170).
(8) D-Erythrose 4-phosphate + Glycerone phosphate <=> Sedoheptulose 1,7-bisphosphate. Sedoheptulose 1,7-bisphosphate <=> Glycerone phosphate + D-Erythrose 4-phosphate (R01829, EC 4.1.2.13). Catalysed by fructose-bisphosphate aldolase, class II: F7D14_04180.
(9) From the product of step 7: D-Erythrose 4-phosphate + D-Fructose 6-phosphate <=> Sedoheptulose 7-phosphate + D-Glyceraldehyde 3-phosphate. Reaction R08575.
(10) From the product of step 8: Sedoheptulose 1,7-bisphosphate <=> Sedoheptulose 7-phosphate. Sedoheptulose 1,7-bisphosphate + H2O <=> Sedoheptulose 7-phosphate + Orthophosphate (R01845, EC 3.1.3.11, 3.1.3.37). Catalysed by fructose-1,6-bisphosphatase II / sedoheptulose-1,7-bisphosphatase: glpX.
(11) Sedoheptulose 7-phosphate + D-Glyceraldehyde 3-phosphate <=> D-Ribose 5-phosphate + D-Xylulose 5-phosphate (R01641, EC 2.2.1.1). Catalysed by transketolase: tkt.
(12) D-Ribose 5-phosphate <=> D-Ribulose 5-phosphate (R01056, EC 5.3.1.6). Catalysed by ribose 5-phosphate isomerase A: rpiA (F7D14_10325).
(13) From the product of step 11: D-Xylulose 5-phosphate <=> D-Ribulose 5-phosphate. D-Ribulose 5-phosphate <=> D-Xylulose 5-phosphate (R01529, EC 5.1.3.1). Catalysed by ribulose-phosphate 3-epimerase: F7D14_04205.
(14) D-Ribulose 5-phosphate <=> D-Ribulose 1,5-bisphosphate. ATP + D-Ribulose 5-phosphate <=> ADP + D-Ribulose 1,5-bisphosphate (R01523, EC 2.7.1.19). Catalysed by phosphoribulokinase: F7D14_04165.

## 3-Hydroxypropionate bi-cycle (module M00376, partly present)
(1) Acetyl-CoA <=> Malonyl-CoA. ATP + Acetyl-CoA + HCO3- <=> ADP + Orthophosphate + Malonyl-CoA (R00742, EC 6.4.1.2). Catalysed by acetyl-CoA carboxylase, biotin carboxylase subunit: accC (F7D14_14365); acetyl-CoA carboxylase carboxyl transferase subunit alpha: F7D14_13350; acetyl-CoA carboxylase carboxyl transferase subunit beta: F7D14_11895; acetyl-CoA carboxylase biotin carboxyl carrier protein: accB (F7D14_14370).
(2) Malonyl-CoA <=> 3-Oxopropanoate. Reaction R00740.
(3) 3-Oxopropanoate <=> 3-Hydroxypropanoate. Reaction R09289.
(4) 3-Hydroxypropanoate <=> 3-Hydroxypropionyl-CoA. Reaction R09286.
(5) 3-Hydroxypropionyl-CoA <=> Propenoyl-CoA. 3-Hydroxypropionyl-CoA <=> Propenoyl-CoA + H2O (R03045, EC 4.2.1.17). Catalysed by enoyl-CoA hydratase: F7D14_00015; 3-hydroxyacyl-CoA dehydrogenase / enoyl-CoA hydratase / 3-hydroxybutyryl-CoA epimerase: F7D14_10560.
(6) Propenoyl-CoA <=> Propanoyl-CoA. Reaction R00919.
(7) Propanoyl-CoA <=> (S)-Methylmalonyl-CoA. Reaction R01859 (F7D14_00075, F7D14_02710), as in step 12 of module M00373.
(8) (S)-Methylmalonyl-CoA <=> (R)-Methylmalonyl-CoA. Reaction R02765 (mce), as in step 13 of module M00373.
(9) (R)-Methylmalonyl-CoA <=> Succinyl-CoA. Reaction R00833 (F7D14_02555, scpA), as in step 14 of module M00373.
(10) Succinyl-CoA <=> Succinate. Reaction R00406.
(11) Succinate <=> Fumarate. Quinone + Succinate <=> Hydroquinone + Fumarate (R02164, EC 1.3.5.1). Catalysed by succinate dehydrogenase flavoprotein subunit: F7D14_14525; succinate dehydrogenase iron-sulfur subunit: F7D14_14540; succinate dehydrogenase cytochrome b subunit: sdhC (F7D14_14515); succinate dehydrogenase membrane anchor subunit: sdhD (F7D14_14520).
(12) Fumarate <=> (S)-Malate. (S)-Malate <=> Fumarate + H2O (R01082, EC 4.2.1.2). Catalysed by fumarate hydratase, class II: fumC (F7D14_05815).
(13) (S)-Malate <=> L-Malyl-CoA. Reaction R00406.
(14) L-Malyl-CoA <=> Acetyl-CoA + Glyoxylate. Reaction R00473 (F7D14_06360, F7D14_09175), as in step 9 of module M00346.
(15) From the product of step 6: Propanoyl-CoA <=> L-erythro-3-Methylmalyl-CoA. Reaction R00934 (F7D14_06360, F7D14_09175), as in step 9 of module M00373.
(16) L-erythro-3-Methylmalyl-CoA <=> 2-Methylfumaryl-CoA. Reaction R05076 (F7D14_17160), as in step 8 of module M00373.
(17) 2-Methylfumaryl-CoA <=> 3-Methylfumaryl-CoA. Reaction R09283.
(18) 3-Methylfumaryl-CoA <=> (3S)-Citramalyl-CoA. Reaction R09282.
(19) (3S)-Citramalyl-CoA <=> Acetyl-CoA + Pyruvate (R00237, EC 4.1.3.25). Catalysed by malyl-CoA/(S)-citramalyl-CoA lyase: F7D14_06360, F7D14_09175.

## Methylaspartate cycle (module M00740, partly present)
(1) Oxaloacetate + Acetyl-CoA <=> Citrate. Citrate + CoA <=> Acetyl-CoA + H2O + Oxaloacetate (R00351, EC 2.3.3.1). Catalysed by citrate synthase: gltA (F7D14_03710), F7D14_19235.
(2) Citrate <=> cis-Aconitate. Citrate <=> cis-Aconitate + H2O (R01325, EC 4.2.1.3). Catalysed by aconitate hydratase A / 2-methylisocitrate dehydratase: acnA (F7D14_05485).
(3) cis-Aconitate <=> Isocitrate. Isocitrate <=> cis-Aconitate + H2O (R01900, EC 4.2.1.3). Catalysed by aconitate hydratase A / 2-methylisocitrate dehydratase: acnA.
(4) Isocitrate <=> Oxalosuccinate. Isocitrate + NADP+ <=> Oxalosuccinate + NADPH + H+ (R01899, EC 1.1.1.42). Catalysed by isocitrate dehydrogenase: F7D14_17125.
(5) Oxalosuccinate <=> 2-Oxoglutarate. Oxalosuccinate <=> 2-Oxoglutarate + CO2 (R00268, EC 1.1.1.42). Catalysed by isocitrate dehydrogenase: F7D14_17125.
(6) 2-Oxoglutarate <=> L-Glutamate. L-Glutamate + NADP+ + H2O <=> 2-Oxoglutarate + Ammonia + NADPH + H+ (R00248, EC 1.4.1.13, 1.4.1.3). Catalysed by glutamate dehydrogenase (NAD(P)+): F7D14_10450; glutamate synthase (NADPH) small chain: F7D14_16430.
(7) L-Glutamate <=> L-threo-3-Methylaspartate. Reaction R00262.
(8) L-threo-3-Methylaspartate <=> Mesaconate. Reaction R03696.
(9) Mesaconate <=> 2-Methylfumaryl-CoA. Reaction R10904.
(10) 2-Methylfumaryl-CoA <=> L-erythro-3-Methylmalyl-CoA. Reaction R05076 (F7D14_17160), as in step 8 of module M00373.
(11) L-erythro-3-Methylmalyl-CoA <=> Glyoxylate. Reaction R00934 (F7D14_06360, F7D14_09175), as in step 9 of module M00373.
(12) Glyoxylate + Acetyl-CoA <=> L-Malyl-CoA. Reaction R00473 (F7D14_06360, F7D14_09175), as in step 9 of module M00346.
(13) L-Malyl-CoA <=> (S)-Malate. Reaction R10612.
(14) (S)-Malate <=> Oxaloacetate. Reaction R00342 (mdh), as in step 7 of module M00346.

## Reductive citrate cycle (Arnon-Buchanan cycle) (module M00173, partly present)
(1) Acetyl-CoA <=> Pyruvate. Reaction R01196 or R10866.
(2) Pyruvate <=> Phosphoenolpyruvate. ATP + Pyruvate + H2O <=> AMP + Phosphoenolpyruvate + Orthophosphate (R00199, EC 2.7.9.2). Catalysed by pyruvate, water dikinase: ppsA (F7D14_03725). Alternatively: Reaction R00206 (F7D14_01005), as in step 2 of module M00169.
(3) Phosphoenolpyruvate <=> Oxaloacetate. Reaction R00345 (F7D14_03445, F7D14_09170), as in step 6 of module M00346.
(4) Oxaloacetate <=> (S)-Malate. Reaction R00342 (mdh), as in step 7 of module M00346.
(5) (S)-Malate <=> Fumarate. Reaction R01082 (fumC), as in step 12 of module M00376.
(6) Fumarate <=> Succinate. Reaction R02164 (F7D14_14525, F7D14_14540, sdhC, sdhD), as in step 11 of module M00376.
(7) Succinate <=> Succinyl-CoA. ATP + Succinate + CoA <=> ADP + Orthophosphate + Succinyl-CoA (R00405, EC 6.2.1.5). Catalysed by succinyl-CoA synthetase alpha subunit: sucD (F7D14_03830); succinyl-CoA synthetase beta subunit: sucC (F7D14_12140).
(8) Succinyl-CoA <=> 2-Oxoglutarate. Reaction R01197.
(9) 2-Oxoglutarate <=> Isocitrate. Isocitrate + NADP+ <=> 2-Oxoglutarate + CO2 + NADPH + H+ (R00267, EC 1.1.1.42). Catalysed by isocitrate dehydrogenase: F7D14_17125.
(10) Isocitrate <=> cis-Aconitate. Reaction R01900 (acnA), as in step 3 of module M00740.
(11) cis-Aconitate <=> Citrate. Reaction R01325 (acnA), as in step 2 of module M00740.
(12) Citrate <=> (3S)-Citryl-CoA. Reaction R01322.
(13) (3S)-Citryl-CoA <=> Oxaloacetate + Acetyl-CoA. Reaction R00354.

## Pentose phosphate pathway (Pentose phosphate cycle) (module M00004, partly present)
(1) beta-D-Glucose 6-phosphate <=> D-Glucono-1,5-lactone 6-phosphate. Reaction R02736 or R10907.
(2) D-Glucono-1,5-lactone 6-phosphate <=> 6-Phospho-D-gluconate. Reaction R02035.
(3) 6-Phospho-D-gluconate <=> D-Ribulose 5-phosphate. Reaction R01528 or R10221.
(4) D-Ribulose 5-phosphate <=> D-Xylulose 5-phosphate. Reaction R01529 (F7D14_04205), as in step 13 of module M00165.
(5) From the product of step 3: D-Ribulose 5-phosphate <=> D-Ribose 5-phosphate. Reaction R01056 (rpiA), as in step 12 of module M00165.
(6) D-Ribose 5-phosphate + D-Xylulose 5-phosphate <=> Sedoheptulose 7-phosphate + D-Glyceraldehyde 3-phosphate. Reaction R01641 (tkt), as in step 11 of module M00165.
(7) Sedoheptulose 7-phosphate + D-Glyceraldehyde 3-phosphate <=> D-Erythrose 4-phosphate + D-Fructose 6-phosphate. Reaction R08575.
(8) D-Erythrose 4-phosphate + D-Xylulose 5-phosphate <=> D-Fructose 6-phosphate + D-Glyceraldehyde 3-phosphate. Reaction R01067 (tkt), as in step 7 of module M00165.
(9) D-Fructose 6-phosphate <=> alpha-D-Glucose 6-phosphate. alpha-D-Glucose 6-phosphate <=> D-Fructose 6-phosphate (R13199, EC 5.3.1.9). Catalysed by glucose-6-phosphate isomerase: F7D14_00830.
(10) alpha-D-Glucose 6-phosphate <=> beta-D-Glucose 6-phosphate (R02739, EC 5.3.1.9). Catalysed by glucose-6-phosphate isomerase: F7D14_00830.

## Nitrification, ammonia => nitrite (module M00528, partly present)
(1) Ammonia <=> Hydroxylamine. Ammonia + Oxygen + Ubiquinol <=> Hydroxylamine + H2O + Ubiquinone (R00148, EC 1.14.99.39). Catalysed by methane/ammonia monooxygenase subunit B: F7D14_03100, F7D14_11660, F7D14_16690; methane/ammonia monooxygenase subunit C: F7D14_03110, F7D14_04420, F7D14_05030, F7D14_11670, F7D14_16700, F7D14_17670, F7D14_17815.
(2) Hydroxylamine <=> Nitrite. Hydroxylamine + H2O + 4 Ferricytochrome c <=> Nitrite + 4 Ferrocytochrome c + 5 H+ (R10164, EC 1.7.2.6). Catalysed by hydroxylamine dehydrogenase: F7D14_18670.

## Dimethylsulfoniopropionate (DMSP) degradation, demethylation pathway, DMSP => methanethiol (module M00990, partly present)
(1) S,S-Dimethyl-beta-propiothetin <=> 3-(Methylthio)propanoate. Reaction R10333.
(2) 3-(Methylthio)propanoate <=> 3-(Methylthio)propanoyl-CoA. ATP + 3-(Methylthio)propanoate + CoA <=> AMP + Diphosphate + 3-(Methylthio)propanoyl-CoA (R10820, EC 6.2.1.44). Catalysed by 3-(methylthio)propionyl---CoA ligase: F7D14_15205.
(3) 3-(Methylthio)propanoyl-CoA <=> 3-(Methylthio)acryloyl-CoA. 3-(Methylthio)propanoyl-CoA + Acceptor <=> 3-(Methylthio)acryloyl-CoA + Reduced acceptor (R11130, EC 1.3.99.41). Catalysed by 3-(methylsulfanyl)propanoyl-CoA dehydrogenase: F7D14_10570, F7D14_18830.
(4) 3-(Methylthio)acryloyl-CoA <=> Methanethiol + Acetaldehyde. Reaction R10936.

## Further reactions
Crotonoyl-CoA <=> (S)-3-Hydroxybutanoyl-CoA. (S)-3-Hydroxybutanoyl-CoA <=> Crotonoyl-CoA + H2O (R03026, EC 4.2.1.17). Catalysed by enoyl-CoA hydratase: F7D14_00015; 3-hydroxyacyl-CoA dehydrogenase / enoyl-CoA hydratase / 3-hydroxybutyryl-CoA epimerase: F7D14_10560.
(S)-3-Hydroxybutanoyl-CoA <=> Acetoacetyl-CoA. (S)-3-Hydroxybutanoyl-CoA + NAD+ <=> Acetoacetyl-CoA + NADH + H+ (R01975, EC 1.1.1.35). Catalysed by 3-hydroxyacyl-CoA dehydrogenase / enoyl-CoA hydratase / 3-hydroxybutyryl-CoA epimerase: F7D14_10560.
2-Hydroxymuconate <=> gamma-Oxalocrotonate (R03966, EC 5.3.2.6). Catalysed by 4-oxalocrotonate tautomerase: F7D14_14065.
2-Hydroxy-5-methyl-cis,cis-muconate <=> 2-Oxo-5-methyl-cis-muconate (R05389, EC 5.3.2.6). Catalysed by 4-oxalocrotonate tautomerase: F7D14_14065.
5-Oxopentanoate <=> Glutarate. 5-Oxopentanoate + NAD+ + H2O <=> Glutarate + NADH + H+ (R02401, EC 1.2.1.20). Catalysed by succinate-semialdehyde dehydrogenase / glutarate-semialdehyde dehydrogenase: F7D14_17415.
D-Lysine <=> 6-Amino-2-oxohexanoate (R13034). Catalysed by D-lysine oxidase: F7D14_02935.
5-Carboxy-2-pentenoyl-CoA <=> (3S)-3-Hydroxyadipyl-CoA. 5-Carboxy-2-pentenoyl-CoA + H2O <=> (3S)-3-Hydroxyadipyl-CoA (R06942, EC 4.2.1.17). Catalysed by enoyl-CoA hydratase: F7D14_00015; 3-hydroxyacyl-CoA dehydrogenase / enoyl-CoA hydratase / 3-hydroxybutyryl-CoA epimerase: F7D14_10560.
(3S)-3-Hydroxyadipyl-CoA <=> 3-Oxoadipyl-CoA. (3S)-3-Hydroxyadipyl-CoA + NAD+ <=> 3-Oxoadipyl-CoA + NADH + H+ (R06941, EC 1.1.1.157, 1.1.1.35). Catalysed by 3-hydroxybutyryl-CoA dehydrogenase: F7D14_06155; 3-hydroxyacyl-CoA dehydrogenase / enoyl-CoA hydratase / 3-hydroxybutyryl-CoA epimerase: F7D14_10560.
CO2 <=> Formylmethanofuran. Formylmethanofuran + 2 Oxidized ferredoxin + H2O <=> Methanofuran + 2 Reduced ferredoxin + CO2 + 2 H+ (R03015, EC 1.2.7.12). Catalysed by formylmethanofuran dehydrogenase subunit A: F7D14_18750; formylmethanofuran dehydrogenase subunit B: F7D14_18755; formylmethanofuran dehydrogenase subunit C: F7D14_18740.
Formylmethanofuran <=> 5-Formyl-5,6,7,8-tetrahydromethanopterin. Formylmethanofuran + 5,6,7,8-Tetrahydromethanopterin <=> Methanofuran + 5-Formyl-5,6,7,8-tetrahydromethanopterin (R03390, EC 2.3.1.101). Catalysed by formylmethanofuran--tetrahydromethanopterin N-formyltransferase: fhcD (F7D14_18745).
5-Formyl-5,6,7,8-tetrahydromethanopterin <=> 5,10-Methenyltetrahydromethanopterin. 5,10-Methenyltetrahydromethanopterin + H2O <=> 5-Formyl-5,6,7,8-tetrahydromethanopterin + H+ (R03464, EC 3.5.4.27). Catalysed by methenyltetrahydromethanopterin cyclohydrolase: F7D14_05050.
Acetate <=> Acetyl-CoA. ATP + Acetate + CoA <=> AMP + Diphosphate + Acetyl-CoA (R00235, EC 6.2.1.1). Catalysed by acetyl-CoA synthetase: acs (F7D14_05880).
Formate + Tetrahydrofolate <=> 10-Formyltetrahydrofolate. Tetrahydrofolate + Formate + ATP <=> ADP + Orthophosphate + 10-Formyltetrahydrofolate (R00943, EC 6.3.4.3). Catalysed by formate--tetrahydrofolate ligase: F7D14_09135.
10-Formyltetrahydrofolate <=> 5,10-Methenyltetrahydrofolate. 5,10-Methenyltetrahydrofolate + H2O <=> 10-Formyltetrahydrofolate + H+ (R01655, EC 3.5.4.9). Catalysed by methylenetetrahydrofolate dehydrogenase (NADP+) / methenyltetrahydrofolate cyclohydrolase: F7D14_08210.
5,10-Methenyltetrahydrofolate <=> 5,10-Methylenetetrahydrofolate. 5,10-Methylenetetrahydrofolate + NADP+ <=> 5,10-Methenyltetrahydrofolate + NADPH (R01220, EC 1.5.1.5). Catalysed by methylenetetrahydrofolate/methylenetetrahydromethanopterin dehydrogenase (NADP+): F7D14_09150; methylenetetrahydrofolate dehydrogenase (NADP+) / methenyltetrahydrofolate cyclohydrolase: F7D14_08210.
5,10-Methylenetetrahydrofolate <=> 5-Methyltetrahydrofolate. 5-Methyltetrahydrofolate + NAD+ <=> 5,10-Methylenetetrahydrofolate + NADH + H+ (R07168, EC 1.5.1.54). Catalysed by methylenetetrahydrofolate reductase (NADH): metF (F7D14_06475).
(2R)-3-Sulfolactate <=> 3-Sulfopyruvate. (2R)-3-Sulfolactate + NAD+ <=> 3-Sulfopyruvate + NADH + H+ (R07136, EC 1.1.1.37). Catalysed by malate dehydrogenase: mdh.
L-Aspartate <=> 4-Phospho-L-aspartate. ATP + L-Aspartate <=> ADP + 4-Phospho-L-aspartate (R00480, EC 2.7.2.4). Catalysed by aspartate kinase: F7D14_17390.
4-Phospho-L-aspartate <=> L-Aspartate 4-semialdehyde. L-Aspartate 4-semialdehyde + Orthophosphate + NADP+ <=> 4-Phospho-L-aspartate + NADPH + H+ (R02291, EC 1.2.1.11). Catalysed by aspartate-semialdehyde dehydrogenase: F7D14_14550.
3-Oxopropanoate <=> Acetyl-CoA. 3-Oxopropanoate + CoA + NAD+ <=> Acetyl-CoA + CO2 + NADH + H+ (R00705, EC 1.2.1.18, 1.2.1.27). Catalysed by malonate-semialdehyde dehydrogenase (acetylating) / methylmalonate-semialdehyde dehydrogenase: F7D14_10380.
3-Oxopropanoate <=> Acetyl-CoA. 3-Oxopropanoate + CoA + NADP+ <=> Acetyl-CoA + CO2 + NADPH + H+ (R00706, EC 1.2.1.18). Catalysed by malonate-semialdehyde dehydrogenase (acetylating) / methylmalonate-semialdehyde dehydrogenase: F7D14_10380.
